Lysine biosynthesis - Sphingopyxis sp. FD7
KEGG pathway spfd00300
Organism: Sphingopyxis sp. FD7 (Prokaryotes > Bacteria > Alphaproteobacteria > Sphingopyxis)
Projected from a reference pathway through KEGG orthologs, so not all of it need apply to this organism.
Only part of this genome's gene assignments is listed here.
Class: Metabolism > Amino acid metabolism

Lysine biosynthesis, succinyl-DAP pathway, aspartate => lysine (module M00016, complete in this genome)
Step 1: L-Aspartate => 4-Phospho-L-aspartate. ATP + L-Aspartate <=> ADP + 4-Phospho-L-aspartate (R00480, EC 2.7.2.4). Catalysed by aspartate kinase: SPYCA_2987.
Step 2: 4-Phospho-L-aspartate => L-Aspartate 4-semialdehyde. L-Aspartate 4-semialdehyde + Orthophosphate + NADP+ <=> 4-Phospho-L-aspartate + NADPH + H+ (R02291, EC 1.2.1.11). Catalysed by aspartate-semialdehyde dehydrogenase: asd (SPYCA_3416).
Step 3: L-Aspartate 4-semialdehyde => (2S,4S)-4-Hydroxy-2,3,4,5-tetrahydrodipicolinate. L-Aspartate 4-semialdehyde + Pyruvate <=> (2S,4S)-4-Hydroxy-2,3,4,5-tetrahydrodipicolinate + H2O (R10147, EC 4.3.3.7). Catalysed by 4-hydroxy-tetrahydrodipicolinate synthase: SPYCA_1863.
Step 4: (2S,4S)-4-Hydroxy-2,3,4,5-tetrahydrodipicolinate => 2,3,4,5-Tetrahydrodipicolinate. 2,3,4,5-Tetrahydrodipicolinate + NAD+ + H2O <=> (2S,4S)-4-Hydroxy-2,3,4,5-tetrahydrodipicolinate + NADH + H+ (R04198, EC 1.17.1.8). Catalysed by 4-hydroxy-tetrahydrodipicolinate reductase: SPYCA_3387. Alternatively: 2,3,4,5-Tetrahydrodipicolinate + NADP+ + H2O <=> (2S,4S)-4-Hydroxy-2,3,4,5-tetrahydrodipicolinate + NADPH + H+ (R04199, EC 1.17.1.8). Catalysed by 4-hydroxy-tetrahydrodipicolinate reductase: SPYCA_3387.
Step 5: 2,3,4,5-Tetrahydrodipicolinate => N-Succinyl-2-L-amino-6-oxoheptanedioate. Succinyl-CoA + 2,3,4,5-Tetrahydrodipicolinate + H2O <=> CoA + N-Succinyl-2-L-amino-6-oxoheptanedioate (R04365, EC 2.3.1.117). Catalysed by 2,3,4,5-tetrahydropyridine-2,6-dicarboxylate N-succinyltransferase: dapD (SPYCA_3114).
Step 6: N-Succinyl-2-L-amino-6-oxoheptanedioate <=> N-Succinyl-LL-2,6-diaminoheptanedioate. N-Succinyl-LL-2,6-diaminoheptanedioate + 2-Oxoglutarate <=> N-Succinyl-2-L-amino-6-oxoheptanedioate + L-Glutamate (R04475, EC 2.6.1.17). Catalysed by acetylornithine/N-succinyldiaminopimelate aminotransferase: argD (SPYCA_1282).
Step 7: N-Succinyl-LL-2,6-diaminoheptanedioate => LL-2,6-Diaminoheptanedioate. N-Succinyl-LL-2,6-diaminoheptanedioate + H2O <=> Succinate + LL-2,6-Diaminoheptanedioate (R02734, EC 3.5.1.18). Catalysed by succinyl-diaminopimelate desuccinylase: SPYCA_2786.
Step 8: LL-2,6-Diaminoheptanedioate <=> meso-2,6-Diaminoheptanedioate (R02735, EC 5.1.1.7). Catalysed by diaminopimelate epimerase: dapF (SPYCA_3404).
Step 9: meso-2,6-Diaminoheptanedioate => L-Lysine. Reaction R00451.

Further reactions
meso-2,6-Diaminoheptanedioate => UDP-N-acetylmuramoyl-L-alanyl-gamma-D-glutamyl-meso-2,6-diaminopimelate. ATP + UDP-N-acetylmuramoyl-L-alanyl-D-glutamate + meso-2,6-Diaminoheptanedioate <=> ADP + Orthophosphate + UDP-N-acetylmuramoyl-L-alanyl-gamma-D-glutamyl-meso-2,6-diaminopimelate (R02788, EC 6.3.2.13). Catalysed by UDP-N-acetylmuramoyl-L-alanyl-D-glutamate--2,6-diaminopimelate ligase: murE (SPYCA_0644).
UDP-N-acetylmuramoyl-L-alanyl-gamma-D-glutamyl-meso-2,6-diaminopimelate => UDP-N-acetylmuramoyl-L-alanyl-D-glutamyl-6-carboxy-L-lysyl-D-alanyl-D-alanine. ATP + UDP-N-acetylmuramoyl-L-alanyl-gamma-D-glutamyl-meso-2,6-diaminopimelate + D-Alanyl-D-alanine <=> ADP + Orthophosphate + UDP-N-acetylmuramoyl-L-alanyl-D-glutamyl-6-carboxy-L-lysyl-D-alanyl-D-alanine (R04617, EC 6.3.2.10). Catalysed by UDP-N-acetylmuramoyl-tripeptide--D-alanyl-D-alanine ligase: SPYCA_0645.
L-Homoserine <=> L-Aspartate 4-semialdehyde. L-Homoserine + NAD+ <=> L-Aspartate 4-semialdehyde + NADH + H+ (R01773, EC 1.1.1.3). Catalysed by homoserine dehydrogenase: SPYCA_2625.
L-Homoserine <=> L-Aspartate 4-semialdehyde. L-Homoserine + NADP+ <=> L-Aspartate 4-semialdehyde + NADPH + H+ (R01775, EC 1.1.1.3). Catalysed by homoserine dehydrogenase: SPYCA_2625.

Modules complete in this genome
Lysine biosynthesis, succinyl-DAP pathway, aspartate => lysine (M00016)
